AGORA2 Pseudomonas mendocina DLHK: Vitamin B2 metabolism
Organism: Pseudomonas mendocina DLHK
12 reactions and 12 genes.
Reactions are grouped by the subsystem they have in other AGORA2 strains.

- D-ribulose 5-phosphate(2-) → 3,4-dihydroxy-2-butanone 4-phosphate + Formate + H+ in the cytoplasm. 3,4-Dihydroxy-2-butanone-4-phosphate synthase (EC 4.1.99.12), encoded by (A471_RS11200 or A471_RS11235) and A471_RS11200.
- 4-(1-D-Ribitylamino)-5-aminouracil + 3,4-dihydroxy-2-butanone 4-phosphate → 6,7-Dimethyl-8-(1-D-ribityl)lumazine + 2 H2O + phosphate in the cytoplasm. riboflavin synthase (EC 2.5.1.9), encoded by A471_RS11205.
- 2 6,7-Dimethyl-8-(1-D-ribityl)lumazine → 4-(1-D-Ribitylamino)-5-aminouracil + Riboflavin in the cytoplasm. riboflavin synthase (EC 2.5.1.9), encoded by A471_RS11195.
- ATP + Riboflavin → ADP + FMN + H+ in the cytoplasm. Riboflavin Kinase (EC 2.7.1.26), encoded by A471_RS08810 and A471_RS08810.
- ATP + FMN + H+ → FAD + Diphosphate in the cytoplasm. FMN Adenylyltransferase (EC 2.7.7.2), encoded by A471_RS08810 and A471_RS08810.
- FMN + H+ + NADH → Reduced FMN + NAD+ in the cytoplasm. FMN reductase (EC 1.5.1.29), encoded by A471_RS07130.
- 4 Fe2+ + 4 H+ + O2 → 4 Fe3+ + 2 H2O in the cytoplasm. Ferroxidase (EC 1.16.3.1), encoded by A471_RS04975.
- GTP + 3 H2O → 2,5-Diamino-6-hydroxy-4-(5-phosphoribosylamino)-pyrimidine + Formate + 2 H+ + Diphosphate in the cytoplasm. GTP cyclohydrolase II (EC 3.5.4.25), encoded by A471_RS11200 or A471_RS11235.
- 2,5-Diamino-6-hydroxy-4-(5-phosphoribosylamino)-pyrimidine + H2O + H+ → 5-Amino-6-(5-phosphoribosylamino)uracil + Ammonium in the cytoplasm. diaminohydroxyphosphoribosylaminopyrimidine deaminase (EC 3.5.4.26), encoded by A471_RS11190 and A471_RS11190.
- 5-Amino-6-(5-phosphoribosylamino)uracil + H+ + NADPH → 5-Amino-6-(5-phosphoribitylamino)uracil + NADP+ in the cytoplasm. 5-amino-6-(5-phosphoribosylamino)uracil reductase (EC 1.1.1.193), encoded by A471_RS11190.
- ATP + GTP → AMP + Guanosine 3-diphosphate 5-triphosphate + H+ in the cytoplasm. GTP diphosphokinase (EC 2.7.6.5), encoded by A471_RS22895 or A471_RS07450.
- H2O + NMN → phosphate + N-Ribosylnicotinamide in the cytoplasm. 5-Nucleotidase (dTMP) (EC 3.1.3.35, 3.1.3.5, 3.1.3.89), encoded by A471_RS09040 or A471_RS00490.